Folate metabolism in Salmonella enterica subsp enterica serovar 4512i str CVM23701
Subsystem of AGORA2 Salmonella enterica subsp enterica serovar 4512i str CVM23701, a genome-scale metabolic model of Salmonella enterica subsp enterica serovar 4512i str CVM23701, version 2.01. It holds 27 reactions and 31 genes.

1. 4-amino-4-deoxychorismate synthase, EC 2.6.1.85
   chorismate + L-glutamine => 4-amino-4-deoxychorismate + L-glutamate  (cytosol)
   Genes: SE451236_RS03545 or SE451236_RS14685 or SE451236_RS15180

2. 4-aminobenzoate synthase, EC 4.1.3.38
   4-amino-4-deoxychorismate => 4-Aminobenzoate + H+ + Pyruvate  (cytosol)
   Genes: WP_000478660.1 or SE451236_RS11970

3. dihydropteroate synthase, EC 2.5.1.15
   2-Amino-4-hydroxy-6-hydroxymethyl-7,8-dihydropteridine + 4-Aminobenzoate => Dihydropteroate + H2O  (cytosol)
   Genes: (SE451236_RS22740 or WP_000764711.1) or WP_000445178.1

4. dihydrofolate synthase, EC 6.3.2.12
   ATP + Dihydropteroate + L-glutamate => ADP + 7,8-Dihydrofolate + H+ + phosphate  (cytosol)
   Genes: SE451236_RS18195 and SE451236_RS18195

5. dihydrofolate reductase, EC 1.5.1.3
   7,8-Dihydrofolate + NADP+ <=> Folate + NADPH  (cytosol)
   Genes: SE451236_RS06500 or WP_000624379.1

6. Dihydrofolate Reductase, EC 1.5.1.3
   7,8-Dihydrofolate + H+ + NADPH <=> NADP+ + 5,6,7,8-Tetrahydrofolate  (cytosol)
   Genes: WP_000624379.1 or SE451236_RS06500

7. 5-Formyltetrahydrofolate:L-glutamate N-formiminotransferase
   5-formyltetrahydrofolate(2-) + L-glutamate <=> H+ + N-Formyl-L-glutamate + 5,6,7,8-Tetrahydrofolate  (cytosol)
   Genes: WP_001285165.1 or SE451236_RS03855

8. TetrahydrofolateL-glutamate gamma-ligase (ADP-forming), EC 6.3.2.17
   ATP + L-glutamate + 5,6,7,8-Tetrahydrofolate => ADP + H+ + phosphate + Tetrahydrofolyl-[Glu](2)  (cytosol)
   Genes: SE451236_RS18195 and SE451236_RS18195

9. Glutamate formiminotransferase (EC 2.1.2.5) @ Glutamate formyltransferase
   5-Formiminotetrahydrofolate + L-glutamate <=> N-Formimidoyl-L-glutamate + H+ + 5,6,7,8-Tetrahydrofolate  (cytosol)
   Genes: SE451236_RS03855 or WP_001285165.1

10. Glycine Cleavage System, EC 2.1.2.10
   Glycine + NAD+ + 5,6,7,8-Tetrahydrofolate => CO2 + 5,10-Methylenetetrahydrofolate + NADH + Ammonium  (cytosol)
   Genes: WP_001266937.1 or WP_000972957.1 or (SE451236_RS18890 or WP_001028593.1)

11. methylenetetrahydrofolate reductase NADPH2, EC 1.5.1.20
   5-Methyltetrahydrofolate + NADP+ <=> 2 H+ + 5,10-Methylenetetrahydrofolate + NADPH  (cytosol)
   Genes: SE451236_RS00360 or WP_000007508.1

12. Methylenetetrahydrofolate Dehydrogenase (NADP), EC 1.5.1.5
   5,10-Methylenetetrahydrofolate + NADP+ <=> 5,10-Methenyltetrahydrofolate + NADPH  (cytosol)
   Genes: SE451236_RS08805 and SE451236_RS08805

13. aminomethyltransferase
   5-formyltetrahydrofolate(2-) + H+ <=> H2O + 5,10-Methenyltetrahydrofolate  (cytosol)
   Genes: WP_001028593.1 or SE451236_RS18890

14. Methenyltetrahydrofolate Cyclohydrolase, EC 3.5.4.9
   H2O + 5,10-Methenyltetrahydrofolate <=> 10-Formyltetrahydrofolate + H+  (cytosol)
   Genes: SE451236_RS08805 and SE451236_RS08805

15. Folylpolyglutamate Synthetase (10Fthf), EC 6.3.2.17
   10-Formyltetrahydrofolate + ATP + 4 L-glutamate => 10-formyltetrahydrofolate-[Glu](5) + ADP + 3 H2O + H+ + phosphate  (cytosol)
   Genes: SE451236_RS18195 and SE451236_RS18195

16. formyltetrahydrofolate deformylase, EC 3.5.1.10
   10-Formyltetrahydrofolate + H2O => Formate + H+ + 5,6,7,8-Tetrahydrofolate  (cytosol)
   Genes: SE451236_RS14840 or WP_001191156.1

17. rxn03005
   N2-Formyl-N1-(5-phospho-D-ribosyl)glycinamide + 2 H+ + 5,6,7,8-Tetrahydrofolate <=> N1-(5-Phospho-D-ribosyl)glycinamide + H2O + 5,10-Methenyltetrahydrofolate  (cytosol)
   Genes: SE451236_RS18890 or WP_001028593.1

18. dihydropteroate synthase, EC 2.5.1.15
   2-Amino-4-hydroxy-6-hydroxymethyl-7,8-dihydropteridine diphosphate + 4-Aminobenzoate => Dihydropteroate + Diphosphate  (cytosol)
   Genes: (SE451236_RS22740 or WP_000764711.1) or WP_000445178.1

19. alkaline phosphatase (Dihydroneopterin), EC 3.1.3.1
   7,8-dihydroneopterin 3-triphosphate(4-) + 3 H2O => Dihydroneopterin + 2 H+ + 3 phosphate  (cytosol)
   Genes: WP_000174970.1

20. dihydroneopterin aldolase, EC 4.1.2.25
   Dihydroneopterin => 2-Amino-4-hydroxy-6-hydroxymethyl-7,8-dihydropteridine + glycolaldehyde  (cytosol)
   Genes: SE451236_RS22325

21. 2-amino-4-hydroxy-6-hydroxymethyldihydropteridine diphosphokinase, EC 2.7.6.3
   2-Amino-4-hydroxy-6-hydroxymethyl-7,8-dihydropteridine + ATP => 2-Amino-4-hydroxy-6-hydroxymethyl-7,8-dihydropteridine diphosphate + AMP + H+  (cytosol)
   Genes: SE451236_RS06985

22. Meso-diaminopimelate D-dehydrogenase, EC 1.4.1.16
   meso-2,6-Diaminoheptanedioate + H2O + NADP+ <=> H+ + L-2-Amino-6-oxopimelate + NADPH + Ammonium  (cytosol)
   Genes: WP_000372869.1 or WP_001526439.1

23. 5-Formethyltetrahydrofolate Cyclo-Ligase, EC 6.3.3.2
   5-formyltetrahydrofolate(2-) + ATP => ADP + 5,10-Methenyltetrahydrofolate + phosphate  (cytosol)
   Genes: (SE451236_RS21585 or WP_001520956.1) or WP_001263761.1

24. GTP 7, 8-8, 9-Dihydrolase, EC 3.5.4.16
   GTP + H2O => Formamidopyrimidine nucleoside triphosphate  (cytosol)
   Genes: SE451236_RS17325

25. Formamidopyrimidine Nucleoside Triphosphate 7, 8-8, 9-Dihydrolase, EC 3.5.4.16
   Formamidopyrimidine nucleoside triphosphate + H2O => 2,5-Diaminopyrimidine nucleoside triphosphate + Formate + H+  (cytosol)
   Genes: SE451236_RS17325

26. GTP 7, 8-8, 9-Dihydrolase, EC 3.5.4.16
   2,5-Diaminopyrimidine nucleoside triphosphate => 2,5-Diamino-6-(5-triphosphoryl-3,4-trihydroxy-2-oxopentyl)- amino-4-oxopyrimidine  (cytosol)
   Genes: SE451236_RS17325

27. 2-Amino-4-Hydroxy-6- (Erythro-1, 2, 3-Trihydroxypropyl) Dihydropteridine Triphosphate 7, 8-8, 9-Dihydrolase, EC 3.5.4.16
   7,8-dihydroneopterin 3-triphosphate(4-) + H2O => 2,5-Diamino-6-(5-triphosphoryl-3,4-trihydroxy-2-oxopentyl)- amino-4-oxopyrimidine  (cytosol)
   Genes: SE451236_RS17325

Genes: WP_001285165.1, SE451236_RS03855, WP_000478660.1, SE451236_RS11970, SE451236_RS03545, SE451236_RS14685, SE451236_RS15180, WP_000174970.1, WP_000372869.1, WP_001526439.1, SE451236_RS06500, WP_000624379.1, SE451236_RS18195, SE451236_RS22325, SE451236_RS22740, WP_000764711.1, WP_000445178.1, WP_001028593.1, SE451236_RS18890, SE451236_RS21585, WP_001520956.1, WP_001263761.1, SE451236_RS14840, WP_001191156.1, WP_001266937.1, WP_000972957.1, SE451236_RS06985, SE451236_RS00360, WP_000007508.1, SE451236_RS08805, SE451236_RS17325